Exchange and demand reactions in Lactobacillus helveticus
Subsystem of 1587.750 (emmamglass/ProbioticsAndWomensHealth), a genome-scale metabolic model of Lactobacillus helveticus. It holds 50 reactions.

Boundary reactions, extracellular, both ways: H2CO3; L-Valine; Ca2+; K+; L-Proline; Fe2+; Phosphate; Trithionate; L-Histidine; L-Methionine; XAN; L-Tyrosine; Mn2+; L-Tryptophan; L-Leucine; Na+; Mg; Deoxycytidine; Sulfate; L-Glutamate; Nicotinamide; Deoxyadenosine; Pyridoxol; Cl-; Citrulline; Thyminose; L-Phenylalanine; Riboflavin; Thiamin; BIOT; Co2+; PAN; Folate; H2O; H+; Nitrite; Ubiquinol-8; L-Alanine; L-Arginine; L-Asparagine; L-Aspartate; L-Cysteine; L-Glutamine; Glycine; L-Isoleucine; L-Lysine; L-Serine; L-Threonine; D-Glucose.

Boundary reactions, cytosol, leaves the system: Biomass.